One subsystem of AGORA2 Escherichia coli 3003, a genome-scale metabolic model of Escherichia coli 3003, version 2.01: 3 reactions and 2 genes.

- 3-Hydroxy-OPC4-CoA + NAD+ <-> 3-Oxo-OPC4-CoA + H+ + NADH in the cytosol. 3-Hydroxy-OPC4-CoA :NAD+ Oxidoreductase, encoded by EC3003_RS12290 or EC3003_RS19720.
- 3-Hydroxy-OPC6-CoA + NAD+ <-> 3-Oxo-OPC6-CoA + H+ + NADH in the cytosol. 3-Hydroxy-OPC6-CoA:NAD+ Oxidoreductase, encoded by EC3003_RS19720 or EC3003_RS12290.
- 3-Hydroxy-OPC8-CoA + NAD+ <-> 3-Oxo-OPC8-CoA + H+ + NADH in the cytosol. 3-Hydroxy-OPC8-CoA:NAD+ Oxidoreductase, encoded by EC3003_RS12290 or EC3003_RS19720.

Genes: EC3003_RS12290, EC3003_RS19720

Subsystem: Fatty acid biosynthesis